De Novo Triacylglycerol Biosynthesis TG(20:1(11Z)/14:1(9Z)/22:1(13Z)) (SMP0022679, PW023554)

Organism: Homo sapiens
Category: Metabolite Pathway / Metabolic

Summary
A triglyceride (TG, triacylglycerol, TAG, or triacylglyceride) is an ester derived from glycerol and three fatty acids. Triglycerides are the main constituents of body fat in humans and other animals, as well as vegetable fat. They are also present in the blood to enable the bidirectional transference of adipose fat and blood glucose from the liver, and are a major component of human skin oils. (Wikipedia) De novo biosynthesis of triglycerides is also known as the phosphatidic acid pathway, and it is mainly associated with the liver and adipose tissue. All membrane-localized enzymes are coloured dark green in the image. First, dihydroxyacetone phosphate (or glycerone phosphate) from glycolysis is used by the cytosolic enzyme glycerol-3-phosphate dehydrogenase [NAD(+)] to synthesize sn-glycerol 3-phosphate. Second, the mitochondrial outer membrane enzyme glycerol-3-phosphate acyltransferase esterifies an acyl-group to the sn-1 position of sn-glycerol 3-phosphate to form 1-acyl-sn-glycerol 3-phosphate (lysophosphatidic acid or LPA). The next three steps are localized to the endoplasmic reticulum membrane. The enzyme 1-acyl-sn-glycerol-3-phosphate acyltransferase converts LPA into phosphatidic acid (1,2-diacyl-sn-glycerol 3-phosphate) by esterifying an acyl-group to the sn-2 position of the glycerol backbone. Next, magnesium-dependent phosphatidate phosphatase catalyzes the conversion of phosphatidic acid into diacylglycerol. Last, the enzyme diacylglycerol O-acyltransferase synthesizes triacylglycerol from diacylglycerol and a fatty acyl-CoA.

Proteins
Glycerol-3-phosphate acyltransferase 1, mitochondrial (GPAM, Q9HCL2); Glycerol-3-phosphate dehydrogenase [NAD(+)], cytoplasmic (GPD1, P21695); 1-acyl-sn-glycerol-3-phosphate acyltransferase alpha (AGPAT1, Q99943); Diacylglycerol O-acyltransferase 1 (DGAT1, O75907); Phosphatidate phosphatase LPIN1 (LPIN1, Q14693)

Metabolites
Coenzyme A; DG(20:1(11Z)/14:1(9Z)/0:0); Dihydroxyacetone phosphate; Erucoyl-CoA; Glycerol 3-phosphate; Gondoyl-CoA; Hydrogen Ion; LPA(20:1(11Z)/0:0); Myristoleoyl-CoA; NAD; NADH; PA(20:1(11Z)/14:1(9Z)); Phosphate; TG(20:1(11Z)/14:1(9Z)/22:1(13Z)); Water

Reactions and transport
1. NADH + Dihydroxyacetone phosphate + Hydrogen Ion => NAD + Glycerol 3-phosphate; enzyme: Glycerol-3-phosphate dehydrogenase [NAD(+)], cytoplasmic (GPD1)
2. Gondoyl-CoA + Glycerol 3-phosphate => Coenzyme A + LPA(20:1(11Z)/0:0); enzyme: Glycerol-3-phosphate acyltransferase 1, mitochondrial (GPAM)
3. LPA(20:1(11Z)/0:0) + Myristoleoyl-CoA => Coenzyme A + PA(20:1(11Z)/14:1(9Z)); enzyme: 1-acyl-sn-glycerol-3-phosphate acyltransferase alpha (AGPAT1)
4. Water + PA(20:1(11Z)/14:1(9Z)) => Phosphate + DG(20:1(11Z)/14:1(9Z)/0:0); enzyme: Phosphatidate phosphatase LPIN1 (LPIN1)
5. DG(20:1(11Z)/14:1(9Z)/0:0) + Erucoyl-CoA => Coenzyme A + TG(20:1(11Z)/14:1(9Z)/22:1(13Z)); enzyme: Diacylglycerol O-acyltransferase 1 (DGAT1)

Linked pathways
Glycolysis via Dihydroxyacetone phosphate

References
PMID 18238778, PMID 21873652, PMID 16214399, PMID 8944226, PMID 24549054, PMID 7772607, PMID 14702039, PMID 17974005